iAF987 (lolmomarchal/BMI_206_project): Alanine and Aspartate Metabolism
Organism: an organism or community that the file does not name
5 reactions and 9 genes.
The model file names no subsystems; reactions are grouped by the subsystem or pathway that their identifiers have in BiGG, VMH, KEGG or MetaCyc, so a group may be only a fragment of its pathway.

reaction | equation | compartment | EC | gene rule | PMID
alanine racemase | L-alanine <=> D-alanine | cytosol | 5.1.1.1 | Gmet_2908 | -
L-alanine transaminase | 2-oxoglutarate(2-) + L-alanine <=> L-glutamate(1-) + pyruvate | cytosol | 2.6.1.2 | Gmet_3173 | -
aspartate transaminase | 2-oxoglutarate(2-) + L-aspartate(1-) <=> L-glutamate(1-) + oxaloacetate(2-) | cytosol | 2.6.1.1 | Gmet_3325 or Gmet_0732 or Gmet_3433 or Gmet_3173 or Gmet_2078 | -
asparagine synthase (glutamine-hydrolysing) | L-aspartate(1-) + ATP(4-) + L-glutamine + H2O => adenosine 5'-monophosphate(2-) + L-asparagine + L-glutamate(1-) + hydron + diphosphate(3-) | cytosol | 6.3.5.4 | Gmet_2024 or Gmet_2172 | -
L-aspartase | L-aspartate(1-) => fumarate(2-) + ammonium | cytosol | 4.3.1.1 | Gmet_3082 | -

Genes: Gmet_2908, Gmet_3173, Gmet_2024, Gmet_2172, Gmet_3082, Gmet_3325, Gmet_0732, Gmet_3433, Gmet_2078